# Phospholipid Biosynthesis CL(14:0/18:1(9Z)/14:0/14:0) (SMP0655944)

Organism: Hafnia alvei ATCC 51873
Category: Metabolite Pathway / Metabolic
Propagated by homology from SMP0001060

## Summary
Phospholipids are membrane components in E. coli. The major phospholipids of E. coli are phosphatidylethanolamine, phosphatidylglycerol, and cardiolipin. All phospholipids contain sn-glycerol-3-phosphate esterified with fatty acids at the sn-1 and sn-2 positions. The reaction starts from a glycerone phosphate (dihydroxyacetone phosphate) produced in glycolysis. The glycerone phosphate is transformed into an sn-glycerol 3-phosphate (glycerol 3 phosphate) by NADPH-driven glycerol-3-phosphate dehydrogenase. sn-Glycerol 3-phosphate is transformed to a 1-acyl-sn-glycerol 3-phosphate (lysophosphatidic acid). This can be achieved by an sn-glycerol-3-phosphate acyltransferase that interacts either with a long-chain acyl-CoA or with an acyl-[acp]. The 1-acyl-sn-glycerol 3-phosphate is transformed into a 1,2-diacyl-sn-glycerol 3-phosphate (phosphatidic acid) through a 1-acylglycerol-3-phosphate O-acyltransferase. This compound is then converted into a CPD-diacylglycerol through a CTP phosphatidate cytididyltransferase. CPD-diacylglycerol can be transformed either into an L-1-phosphatidylserine or an L-1-phosphatidylglycerol-phosphate through a phosphatidylserine synthase or a phosphatidylglycerophosphate synthase, respectively. The L-1-phosphatidylserine transforms into L-1-phosphatidylethanolamine through a phosphatidylserine decarboxylase. On the other hand, L-1-phosphatidylglycerol-phosphate gets transformed into an L-1-phosphatidyl-glycerol through a phosphatidylglycerophosphatase. These 2 products combine to produce a cardiolipin and an ethanolamine. The L-1 phosphatidyl-glycerol can also interact with cardiolipin synthase resulting in a glycerol and a cardiolipin.